One subsystem of 1262736.0 (lanl/friendlyNets), a genome-scale metabolic model of Bacteroides sp. CAG:144: 11 reactions and 9 genes.
The model file names no subsystems; reactions are grouped by the subsystem or pathway that their identifiers have in BiGG, VMH, KEGG or MetaCyc, so a group may be only a fragment of its pathway.

1. 5-Amino-2-oxopentanoate:2-oxoglutarate aminotransferase, EC 2.6.1.9
   2-Oxoglutarate + L-histidinol-phosphate ⇌ imidazole acetol-phosphate + L-Glutamate  (cytosol)
   Genes: CDA22601.1

2. 1-(5-phospho-D-ribosyl)-ATP:diphosphate phospho-alpha-D-ribosyl-transferase, EC 2.4.2.17
   ATP + PRPP → Phosphoribosyl-ATP + PPi + H+  (cytosol)
   Genes: CDA20954.1

3. Phosphoribosyl-ATP pyrophosphohydrolase, EC 3.6.1.31
   H2O + Phosphoribosyl-ATP → PPi + 2 H+ + Phosphoribosyl-AMP  (cytosol)
   Genes: CDA22484.1

4. 1-(5-phospho-D-ribosyl)-AMP 1,6-hydrolase, EC 3.5.4.19
   Phosphoribosyl-AMP + H2O ⇌ phosphoribosylformiminoaicar-phosphate  (cytosol)
   Genes: CDA22484.1

5. N-(5'-Phospho-D-ribosylformimino)-5-amino-1- (5''-phospho-D-ribosyl)-4-imidazolecarboxamide ketol-isomerase, EC 5.3.1.16
   H+ + phosphoribosylformiminoaicar-phosphate ⇌ phosphoribulosylformimino-AICAR-phosphate  (cytosol)
   Genes: CDA22487.1

6. Imidazole-glycerol-3-phosphate synthase, EC 2.4.2.-, 4.1.3.-, 4.3.2.10
   L-Glutamine + phosphoribulosylformimino-AICAR-phosphate → D-erythro-imidazol-glycerol-phosphate + L-Glutamate + 2 H+ + AICAR  (cytosol)
   Genes: CDA22488.1 or CDA22485.1

7. D-erythro-1-(Imidazol-4-yl)glycerol 3-phosphate hydro-lyase, EC 4.2.1.19
   D-erythro-imidazol-glycerol-phosphate → H2O + imidazole acetol-phosphate  (cytosol)
   Genes: CDA22602.1

8. L-Histidinol-phosphate phosphohydrolase, EC 3.1.3.15
   H2O + L-histidinol-phosphate → L-Histidinol + Phosphate  (cytosol)
   Genes: CDA22602.1

9. L-Histidinol:NAD+ oxidoreductase, EC 1.1.1.23
   NAD + L-Histidinol ⇌ L-Histidinal + NADH + H+  (cytosol)
   Genes: CDA22600.1

10. L-Histidinal:NAD+ oxidoreductase, EC 1.1.1.23
   H2O + NAD + L-Histidinal → L-Histidine + NADH + 2 H+  (cytosol)
   Genes: CDA22600.1

11. Imidazole acetaldehyde:NAD+ oxidoreductase, EC 1.2.1.3
   Imidazole acetaldehyde + H2O + NAD → 4-Imidazoleacetate + NADH + 2 H+  (cytosol)
   Genes: CDA22670.1

Genes: CDA22601.1, CDA20954.1, CDA22602.1, CDA22600.1, CDA22484.1, CDA22487.1, CDA22488.1, CDA22485.1, CDA22670.1

Subsystem: Histidine metabolism